One subsystem of GCA_023347275.1 (dienerlab/2026_strain_course), a genome-scale metabolic model of an organism or community that the file does not name: 15 reactions and 1 gene.

1. ATP:2'-deoxy-5-hydroxymethylcytidine-5'-diphosphate phosphotransferase, EC 2.7.4.6
   ATP + 2'-Deoxy-5-hydroxymethylcytidine-5'-diphosphate ⇌ ADP + 2'-Deoxy-5-hydroxymethylcytidine-5'-triphosphate  (cytosol)

2. ATP:UDP phosphotransferase, EC 2.7.4.6
   ATP + UDP ⇌ ADP + UTP  (cytosol)

3. ATP:UMP phosphotransferase, EC 2.7.4.22, 2.7.4.14
   H+ + ATP + UMP ⇌ ADP + UDP  (cytosol)
   Genes: CP094468_1_1389

4. ATP:GDP phosphotransferase, EC 2.7.4.6
   ATP + GDP ⇌ ADP + GTP  (cytosol)

5. ATP:nucleoside-diphosphate phosphotransferase, EC 2.7.4.6
   ATP + NDP ⇌ ADP + NTP  (cytosol)

6. ATP:CMP phosphotransferase, EC 2.7.4.22, 2.7.4.14
   H+ + ATP + CMP → ADP + CDP  (cytosol)
   Genes: CP094468_1_1389

7. ATP:CDP phosphotransferase, EC 2.7.4.6
   ATP + CDP ⇌ ADP + CTP  (cytosol)

8. ATP:IDP phosphotransferase, EC 2.7.4.6
   ATP + IDP ⇌ ADP + ITP  (cytosol)

9. ATP:dADP phosphotransferase, EC 2.7.4.6
   ATP + dADP ⇌ ADP + dATP  (cytosol)

10. ATP:dCMP phosphotransferase, EC 2.7.4.22, 2.7.4.14
   H+ + ATP + dCMP ⇌ ADP + dCDP  (cytosol)
   Genes: CP094468_1_1389

11. ATP:dCDP phosphotransferase, EC 2.7.4.6
   ATP + dCDP ⇌ ADP + dCTP  (cytosol)

12. ATP:dGDP phosphotransferase, EC 2.7.4.6
   ATP + dGDP ⇌ ADP + dGTP  (cytosol)

13. ATP:dTDP phosphotransferase, EC 2.7.4.6
   ATP + dTDP ⇌ ADP + TTP  (cytosol)

14. ATP:dUDP phosphotransferase, EC 2.7.4.6
   ATP + dUDP ⇌ ADP + dUTP  (cytosol)

15. ATP:dIDP phosphotransferase, EC 2.7.4.6
   ATP + dIDP ⇌ ADP + dITP  (cytosol)

Subsystem: pyrimidine deoxyribonucleotide phosphorylation